One subsystem of kegg_model (ArnaudBelcour/kegg2bipartitegraph), a genome-scale metabolic model of an organism or community that the file does not name: 6 reactions and 5 genes.

1. trehalose monomycolate:AGP 5-mycolyltransferase
   Trehalose monomycolate + AGP -> alpha,alpha-Trehalose + mAGP  (cytosol)
   Genes: K18851

2. UDP-N-acetyl-alpha-D-glucosamine:trans,octacis-decaprenyl-phosphate N-acetylglucosaminephosphotransferase
   UDP-N-acetyl-D-glucosamine + Decaprenol phosphate -> UMP + GlcNAc-pyrophosphoryldecaprenol  (cytosol)
   Genes: K02851

3. dTDP-6-deoxy-beta-L-mannose:N-acetyl-alpha-D-glucosaminyl-diphospho-trans,octacis-decaprenol 3-alpha-L-rhamnosyltransferase
   dTDP-L-rhamnose + GlcNAc-pyrophosphoryldecaprenol -> dTDP + Rhamnosyl-N-acetyl-glucosaminyl-decaprenyl diphosphate  (cytosol)
   Genes: K16870

4. R12078
   UDP-alpha-D-galactofuranose + Rhamnosyl-N-acetyl-glucosaminyl-decaprenyl diphosphate -> UDP + Glycolipid 3  (cytosol)
   Genes: K16649

5. R12079
   UDP-alpha-D-galactofuranose + Glycolipid 3 -> UDP + Glycolipid 4  (cytosol)
   Genes: K16649

6. R12080
   UDP-alpha-D-galactofuranose + Glycolipid 4 -> UDP + Glycolipid 5  (cytosol)
   Genes: K16650

Subsystem: Arabinogalactan biosynthesis - Mycobacterium